Cardiolipin Biosynthesis CL(14:0/22:5(7Z,10Z,13Z,16Z,19Z)/20:2(11Z,14Z)/22:6(4Z,7Z,10Z,13Z,16Z,19Z)) (SMP0661765)

Organism: Rattus norvegicus
Category: Metabolite Pathway / Metabolic

Summary
Cardiolipin (CL) is an important component of the inner mitochondrial membrane where it constitutes about 20% of the total lipid composition. It is essential for the optimal function of numerous enzymes that are involved in mitochondrial energy metabolism (Wikipedia). Cardiolipin biosynthesis occurs mainly in the mitochondria, but there also exists an alternative synthesis route for CDP-diacylglycerol that takes place in the endoplasmic reticulum. This second route may supplement this pathway. All membrane-localized enzymes are coloured dark green in the image. First, dihydroxyacetone phosphate (or glycerone phosphate) from glycolysis is used by the cytosolic enzyme glycerol-3-phosphate dehydrogenase [NAD(+)] to synthesize sn-glycerol 3-phosphate. Second, the mitochondrial outer membrane enzyme glycerol-3-phosphate acyltransferase esterifies an acyl-group to the sn-1 position of sn-glycerol 3-phosphate to form 1-acyl-sn-glycerol 3-phosphate (lysophosphatidic acid or LPA). Third, the enzyme 1-acyl-sn-glycerol-3-phosphate acyltransferase converts LPA into phosphatidic acid (PA or 1,2-diacyl-sn-glycerol 3-phosphate) by esterifying an acyl-group to the sn-2 position of the glycerol backbone. PA is then transferred to the inner mitochondrial membrane to continue cardiolipin synthesis. Fourth, magnesium-dependent phosphatidate cytidylyltransferase catalyzes the conversion of PA into CDP-diacylglycerol. Fifth, CDP-diacylglycerol--glycerol-3-phosphate 3-phosphatidyltransferase synthesizes phosphatidylglycerophosphate (PGP). Sixth, phosphatidylglycerophosphatase and protein-tyrosine phosphatase dephosphorylates PGP to form phosphatidylglycerol (PG). Last, cardiolipin synthase catalyzes the synthesis of cardiolipin by transferring a phosphatidyl group from a second CDP-diacylglycerol to PG. It requires a divalent metal cation cofactor.

References
PMID 15057822, PMID 22673903, PMID 15489334, PMID 15632090